A KEGG organism pathway
Organism: Novosphingobium sp. EMRT-2 (Prokaryotes > Bacteria > Alphaproteobacteria > Novosphingobium)
The steps and any description are KEGG's general ones. This genome's genes are matched to them by orthology.

Reaction sequence 1
(1) Uroporphyrinogen III => Precorrin 2. 2 S-Adenosyl-L-methionine + Uroporphyrinogen III <=> 2 S-Adenosyl-L-homocysteine + Precorrin 2 (R03194, EC 2.1.1.107). Catalysed by uroporphyrin-III C-methyltransferase / precorrin-2 dehydrogenase / sirohydrochlorin ferrochelatase: FA702_14440; uroporphyrin-III C-methyltransferase: cobA (FA702_08895).
(2) Precorrin 2 => Precorrin 3A. S-Adenosyl-L-methionine + Precorrin 2 <=> S-Adenosyl-L-homocysteine + Precorrin 3A + H+ (R03948, EC 2.1.1.130). Catalysed by precorrin-2/cobalt-factor-2 C20-methyltransferase: cobI (FA702_01415).
(3) Precorrin 3A => Precorrin 3B. Precorrin 3A + Oxygen + NADH + H+ <=> Precorrin 3B + NAD+ + H2O (R05217, EC 1.14.13.83). Catalysed by precorrin-3B synthase: FA702_01405.
(4) Precorrin 3B => Precorrin 4. S-Adenosyl-L-methionine + Precorrin 3B <=> S-Adenosyl-L-homocysteine + Precorrin 4 (R05180, EC 2.1.1.131). Catalysed by precorrin-3B C17-methyltransferase / cobalt-factor III methyltransferase: cobJ (FA702_01420).
(5) Precorrin 4 => Precorrin 5. S-Adenosyl-L-methionine + Precorrin 4 <=> S-Adenosyl-L-homocysteine + Precorrin 5 (R05181, EC 2.1.1.133). Catalysed by precorrin-4/cobalt-precorrin-4 C11-methyltransferase: cobM (FA702_01440).
(6) Precorrin 5 => Precorrin 6X. Precorrin 6X + Acetate + S-Adenosyl-L-homocysteine <=> Precorrin 5 + S-Adenosyl-L-methionine + H2O (R05219, EC 2.1.1.152). Catalysed by precorrin-6A synthase: FA702_01450.
(7) Precorrin 6X => Precorrin 6Y. Precorrin 6Y + NADP+ <=> Precorrin 6X + NADPH + H+ (R05150, EC 1.3.1.54). Catalysed by precorrin-6A/cobalt-precorrin-6A reductase: FA702_01425.
(8) Precorrin 6Y => Precorrin 8X. 2 S-Adenosyl-L-methionine + Precorrin 6Y <=> 2 S-Adenosyl-L-homocysteine + Precorrin 8X + CO2 (R05149, EC 2.1.1.132). Catalysed by precorrin-6B C5,15-methyltransferase / cobalt-precorrin-6B C5,C15-methyltransferase: cbiE (FA702_01430).
(9) Precorrin 8X <=> Hydrogenobyrinate (R05177, EC 5.4.99.61). Catalysed by precorrin-8X/cobalt-precorrin-8 methylmutase: FA702_01410.
(10) Hydrogenobyrinate => Hydrogenobyrinate a,c diamide. Hydrogenobyrinate + 2 L-Glutamine + 2 ATP + 2 H2O <=> Hydrogenobyrinate a,c diamide + 2 Orthophosphate + 2 L-Glutamate + 2 ADP (R05224, EC 6.3.5.9). Catalysed by cobyrinic acid a,c-diamide synthase: FA702_01445, FA702_20520.
(11) Hydrogenobyrinate a,c diamide => Cob(II)yrinate a,c diamide. Hydrogenobyrinate a,c diamide + Cobalt ion + ATP + H2O <=> Cob(II)yrinate a,c diamide + Orthophosphate + ADP + H+ (R05227, EC 6.6.1.2). Catalysed by cobaltochelatase CobN: cobN (FA702_01400); cobaltochelatase CobS: cobS (FA702_16205); cobaltochelatase CobT: cobT (FA702_05620).

Reaction sequence 2
(1) Cob(II)yrinate a,c diamide => Adenosyl cobyrinate a,c diamide. 2 ATP + 2 Cob(II)yrinate a,c diamide + [Reduced NADPH---hemoprotein reductase] <=> 2 Triphosphate + 2 Adenosyl cobyrinate a,c diamide + [Oxidized NADPH---hemoprotein reductase] (R12184, EC 2.5.1.17). Catalysed by cob(I)alamin adenosyltransferase: FA702_12670; cob(I)alamin adenosyltransferase: cobO (FA702_01455), cobO (FA702_20525).
(2) Adenosyl cobyrinate a,c diamide => Adenosyl cobyrinate hexaamide. Adenosyl cobyrinate a,c diamide + 4 L-Glutamine + 4 ATP + 4 H2O <=> Adenosyl cobyrinate hexaamide + 4 L-Glutamate + 4 Orthophosphate + 4 ADP (R05225, EC 6.3.5.10). Catalysed by adenosylcobyric acid synthase: FA702_01495, FA702_20570.
(3) Adenosyl cobyrinate hexaamide => Adenosyl cobinamide. ATP + Adenosyl cobyrinate hexaamide + (R)-1-Aminopropan-2-ol <=> ADP + Orthophosphate + Adenosyl cobinamide (R07302, EC 6.3.1.10). Catalysed by cobalamin biosynthesis protein CobC: FA702_01485, FA702_20560; adenosylcobinamide-phosphate synthase: cobD (FA702_01490), cobD (FA702_20565).
(4) Adenosyl cobinamide => Adenosyl cobinamide phosphate. Adenosyl cobinamide + ATP <=> Adenosyl cobinamide phosphate + ADP (R05221, EC 2.7.1.156). Catalysed by adenosylcobinamide kinase / adenosylcobinamide-phosphate guanylyltransferase: cobU (FA702_01500), cobU (FA702_20575). Alternatively: Adenosyl cobinamide + GTP <=> Adenosyl cobinamide phosphate + GDP (R06558, EC 2.7.1.156). Catalysed by adenosylcobinamide kinase / adenosylcobinamide-phosphate guanylyltransferase: cobU.
Alternative to steps 3-4: Adenosyl cobyrinate hexaamide => Adenosyl cobinamide phosphate. Adenosyl cobyrinate hexaamide + D-1-Aminopropan-2-ol O-phosphate + ATP <=> Adenosyl cobinamide phosphate + ADP + Orthophosphate (R06529, EC 6.3.1.10). Catalysed by cobalamin biosynthesis protein CobC: FA702_01485, FA702_20560; adenosylcobinamide-phosphate synthase: cobD.
(5) Adenosyl cobinamide phosphate => Adenosine-GDP-cobinamide. Adenosyl cobinamide phosphate + GTP <=> Adenosine-GDP-cobinamide + Diphosphate (R05222, EC 2.7.7.62). Catalysed by adenosylcobinamide kinase / adenosylcobinamide-phosphate guanylyltransferase: cobU.
(6) New starting compound: Dimethylbenzimidazole => N1-(5-Phospho-alpha-D-ribosyl)-5,6-dimethylbenzimidazole. Nicotinate D-ribonucleotide + Dimethylbenzimidazole <=> Nicotinate + N1-(5-Phospho-alpha-D-ribosyl)-5,6-dimethylbenzimidazole + H+ (R04148, EC 2.4.2.21). Catalysed by nicotinate-nucleotide--dimethylbenzimidazole phosphoribosyltransferase: cobT (FA702_01470), cobT (FA702_20545).
(7) N1-(5-Phospho-alpha-D-ribosyl)-5,6-dimethylbenzimidazole => alpha-Ribazole. N1-(5-Phospho-alpha-D-ribosyl)-5,6-dimethylbenzimidazole + H2O <=> alpha-Ribazole + Orthophosphate (R04594, EC 3.1.3.73). Catalysed by alpha-ribazole phosphatase: FA702_01475, FA702_20550.
(8) Adenosine-GDP-cobinamide + alpha-Ribazole => Cobamide coenzyme. Cobamide coenzyme + GMP <=> Adenosine-GDP-cobinamide + alpha-Ribazole (R05223, EC 2.7.8.26). Catalysed by adenosylcobinamide-GDP ribazoletransferase: cobS (FA702_01480), FA702_20555.

Reaction sequence 3 (genes listed for only part of it)
(1) Uroporphyrinogen III => Precorrin 2. Reaction R03194 (FA702_14440, cobA), as in step 1 of reaction sequence 1.
(2) Precorrin 2 => Sirohydrochlorin. Precorrin 2 + NAD+ <=> Sirohydrochlorin + NADH + H+ (R03947, EC 1.3.1.76). Catalysed by uroporphyrin-III C-methyltransferase / precorrin-2 dehydrogenase / sirohydrochlorin ferrochelatase: FA702_14440.
(3) Sirohydrochlorin => Cobalt-sirohydrochlorin. Reaction R05807. No gene is listed for this step.
(4) Cobalt-sirohydrochlorin => Cobalt-factor III. Cobalt-sirohydrochlorin + S-Adenosyl-L-methionine <=> Cobalt-factor III + S-Adenosyl-L-homocysteine (R05808, EC 2.1.1.151). Catalysed by precorrin-2/cobalt-factor-2 C20-methyltransferase: cobI.
(5) Cobalt-factor III => Cobalt-precorrin 4. S-Adenosyl-L-methionine + Cobalt-factor III + Reduced acceptor <=> S-Adenosyl-L-homocysteine + Cobalt-precorrin 4 + Acceptor (R11580, EC 2.1.1.272). Catalysed by precorrin-3B C17-methyltransferase / cobalt-factor III methyltransferase: cobJ.
(6) Cobalt-precorrin 4 => Cobalt-precorrin 5A. Cobalt-precorrin 4 + S-Adenosyl-L-methionine <=> Cobalt-precorrin 5A + S-Adenosyl-L-homocysteine (R05810, EC 2.1.1.271). Catalysed by precorrin-4/cobalt-precorrin-4 C11-methyltransferase: cobM.
(7) Cobalt-precorrin 5A => Cobalt-precorrin 5B. Cobalt-precorrin 5A + H2O <=> Cobalt-precorrin 5B + Acetaldehyde (R07772, EC 3.7.1.12). Catalysed by cobalt-precorrin 5A hydrolase: FA702_01435.
(8) Cobalt-precorrin 5B => Cobalt-precorrin 6. Reaction R07773. No gene is listed for this step.
(9) Cobalt-precorrin 6 => Cobalt-dihydro-precorrin 6. Cobalt-precorrin 6 + NADH + H+ <=> Cobalt-dihydro-precorrin 6 + NAD+ (R05812, EC 1.3.1.106). Catalysed by precorrin-6A/cobalt-precorrin-6A reductase: FA702_01425.
(10) Cobalt-dihydro-precorrin 6 => Cobalt-precorrin 7. Cobalt-dihydro-precorrin 6 + S-Adenosyl-L-methionine <=> Cobalt-precorrin 7 + S-Adenosyl-L-homocysteine + CO2 (R07774, EC 2.1.1.196). Catalysed by precorrin-6B C5,15-methyltransferase / cobalt-precorrin-6B C5,C15-methyltransferase: cbiE.
(11) Cobalt-precorrin 7 => Cobalt-precorrin 8. Cobalt-precorrin 7 + S-Adenosyl-L-methionine <=> Cobalt-precorrin 8 + S-Adenosyl-L-homocysteine (R07775, EC 2.1.1.289). Catalysed by precorrin-6B C5,15-methyltransferase / cobalt-precorrin-6B C5,C15-methyltransferase: cbiE.
(12) Cobalt-precorrin 8 <=> Cobyrinate (R05814, EC 5.4.99.60). Catalysed by precorrin-8X/cobalt-precorrin-8 methylmutase: FA702_01410.
(13) Cobyrinate => Cob(II)yrinate a,c diamide. Cobyrinate + 2 L-Glutamine + 2 ATP + 2 H2O <=> Cob(II)yrinate a,c diamide + 2 L-Glutamate + 2 ADP + 2 Orthophosphate (R05815, EC 6.3.5.11). Catalysed by cobyrinic acid a,c-diamide synthase: FA702_01445, FA702_20520.

Reaction sequence 4 (genes listed for only part of it)
(1) L-Glutamate => L-Glutamyl-tRNA(Glu). tRNA(Glu) + L-Glutamate + ATP <=> L-Glutamyl-tRNA(Glu) + Diphosphate + AMP (R05578, EC 6.1.1.17). Catalysed by glutamyl-tRNA synthetase: FA702_03035, FA702_14010.
(2) L-Glutamyl-tRNA(Glu) => (S)-4-Amino-5-oxopentanoate. Reaction R04109. No gene is listed for this step.
(3) (S)-4-Amino-5-oxopentanoate => 5-Aminolevulinate. Reaction R02272. No gene is listed for this step.
(4) 5-Aminolevulinate => Porphobilinogen. 2 5-Aminolevulinate <=> Porphobilinogen + 2 H2O (R00036, EC 4.2.1.24). Catalysed by porphobilinogen synthase: hemB (FA702_11595).
(5) Porphobilinogen => Hydroxymethylbilane. 4 Porphobilinogen + H2O <=> Hydroxymethylbilane + 4 Ammonia (R00084, EC 2.5.1.61). Catalysed by hydroxymethylbilane synthase: hemC (FA702_16330).
(6) Hydroxymethylbilane => Uroporphyrinogen III. Hydroxymethylbilane <=> Uroporphyrinogen III + H2O (R03165, EC 4.2.1.75). Catalysed by uroporphyrinogen-III synthase: FA702_16325.
(7) Uroporphyrinogen III => Coproporphyrinogen III. Uroporphyrinogen III <=> Coproporphyrinogen III + 4 CO2 (R03197, EC 4.1.1.37). Catalysed by uroporphyrinogen decarboxylase: FA702_11365.
(8) Coproporphyrinogen III => Protoporphyrinogen IX. Coproporphyrinogen III + Oxygen <=> Protoporphyrinogen IX + 2 CO2 + 2 H2O (R03220, EC 1.3.3.3). Catalysed by coproporphyrinogen III oxidase: hemF (FA702_16610). Alternatively: Coproporphyrinogen III + 2 S-Adenosyl-L-methionine <=> Protoporphyrinogen IX + 2 CO2 + 2 L-Methionine + 2 5'-Deoxyadenosine (R06895, EC 1.3.98.3). Catalysed by oxygen-independent coproporphyrinogen III oxidase: hemN (FA702_16545).
(9) Protoporphyrinogen IX => Protoporphyrin. Protoporphyrinogen IX + 3 Acceptor <=> Protoporphyrin + 3 Reduced acceptor (R12605, EC 1.3.99.-). Catalysed by protoporphyrinogen IX oxidase: FA702_11355.
(10) Protoporphyrin => Heme. Protoporphyrin + Fe2+ <=> Heme + 2 H+ (R00310, EC 4.98.1.1). Catalysed by protoporphyrin/coproporphyrin ferrochelatase: FA702_14095.

Further reactions
Coproporphyrin III => Fe-coproporphyrin III. Fe-coproporphyrin III + 2 H+ <=> Coproporphyrin III + Fe2+ (R11329, EC 4.99.1.9). Catalysed by protoporphyrin/coproporphyrin ferrochelatase: FA702_14095.
Glycine => 5-Aminolevulinate. Succinyl-CoA + Glycine <=> 5-Aminolevulinate + CoA + CO2 (R00830, EC 2.3.1.37). Catalysed by 5-aminolevulinate synthase: hemA (FA702_01640), hemA (FA702_16740).
Sirohydrochlorin => Siroheme. Siroheme + 2 H+ <=> Fe2+ + Sirohydrochlorin (R02864, EC 4.99.1.4). Catalysed by uroporphyrin-III C-methyltransferase / precorrin-2 dehydrogenase / sirohydrochlorin ferrochelatase: FA702_14440.
Cob(I)yrinate a,c diamide => Adenosyl cobyrinate a,c diamide. Cob(I)yrinate a,c diamide + ATP <=> Adenosyl cobyrinate a,c diamide + Triphosphate (R05220, EC 2.5.1.17). Catalysed by cob(I)alamin adenosyltransferase: FA702_12670; cob(I)alamin adenosyltransferase: cobO.
Uroporphyrinogen I => Coproporphyrinogen I. Uroporphyrinogen I <=> Coproporphyrinogen I + 4 CO2 (R04972, EC 4.1.1.37). Catalysed by uroporphyrinogen decarboxylase: FA702_11365.
Fe2+ => Fe3+. Oxygen + 4 Fe2+ + 4 H+ <=> 4 Fe3+ + 2 H2O (R00078, EC 1.16.3.1). Catalysed by bacterioferritin: bfr (FA702_10225).
Bilirubin beta-diglucuronide => D-Urobilinogen. Bilirubin beta-diglucuronide + 2 H2O + 3 Reduced acceptor <=> D-Urobilinogen + 2 D-Glucuronate + 3 Acceptor (R04979, EC 3.2.1.31). Catalysed by beta-glucuronidase: FA702_18510.
Heme => Heme O. Heme + H2O + trans,trans-Farnesyl diphosphate <=> Heme O + Diphosphate (R07411, EC 2.5.1.141). Catalysed by heme o synthase: FA702_14505.
Heme O => Heme A. Heme O + H2O + 2 Acceptor <=> Heme A + 2 Reduced acceptor (R07412, EC 1.17.99.9). Catalysed by heme a synthase: FA702_09980.
Cob(I)alamin => Cobamide coenzyme. ATP + Cob(I)alamin <=> Triphosphate + Cobamide coenzyme (R01492, EC 2.5.1.17). Catalysed by cob(I)alamin adenosyltransferase: FA702_12670; cob(I)alamin adenosyltransferase: cobO.
Cobinamide => Adenosyl cobinamide. ATP + Cobinamide <=> Triphosphate + Adenosyl cobinamide (R07268, EC 2.5.1.17). Catalysed by cob(I)alamin adenosyltransferase: FA702_12670; cob(I)alamin adenosyltransferase: cobO.

Name of this pathway: Porphyrin metabolism - Novosphingobium sp. EMRT-2
KEGG pathway nor00860
Class: Metabolism > Metabolism of cofactors and vitamins

Porphyrins are a group of chemical compounds with the backbone ring structure consisting of four linked pyrrole units. Metal complexes of porphyrins, as well as those of corrinoids with the one-carbon shorter ring structure, play important biological roles. They include iron-containing heme, magnesium-containing chlorophyll, nickel-containing coenzyme F430 and cobalt-containing cobamide (such as vitamin B12 coenzyme) as shown in this map.

Modules complete in this genome
Cobalamin biosynthesis, cobyrinate a,c-diamide => cobalamin (M00122)
Cobalamin biosynthesis, aerobic, uroporphyrinogen III => precorrin 2 => cobyrinate a,c-diamide (M00925)
